output_orthofinder_from_HS (PaulineGHG/aucomana): peptidoglycan maturation (meso-diaminopimelate containing)
Organism: an organism or community that the file does not name
4 reactions and 8 genes.

reaction | equation | compartment | EC | gene rule | PMID
RXN-16649: D-alanyl-D-alanine carboxypeptidase/D-alanyl-D-alanine-endopeptidase | a nascent peptidoglycan with (L-alanyl-γ-D-glutamyl-meso-2,6-diaminopimeloyl-D-alanyl-D-alanine) pentapeptide + H2O => a nascent peptidoglycan with (L-alanyl-γ-D-glutamyl-meso-2,6-diaminopimeloyl-D-alanine) tetrapeptide + D-alanine | cytosol | - | (ECIAI1_0878) or (ECIAI1_2080) or (ECIAI1_3330) | -
RXN-16664: muramoyltetrapeptide carboxypeptidase | H2O + a nascent peptidoglycan with (L-alanyl-γ-D-glutamyl-meso-2,6-diaminopimeloyl-D-alanine) tetrapeptide => a nascent peptidoglycan with (L-alanyl-γ-D-glutamyl-meso-2,6-diaminopimelate) tripeptide + D-alanine | cytosol | - | ECIAI1_1210 | -
RXN-16650: peptidoglycan synthetase FtsI | a nascent peptidoglycan with (L-alanyl-γ-D-glutamyl-meso-2,6-diaminopimeloyl-D-alanyl-D-alanine) pentapeptide + ditrans,octacis-undecaprenyldiphospho-[(N-acetyl-β-D-glucosaminyl)-(1,4)-]-N-acetyl-α-D-muramoyl-L-alanyl-γ-D-glutamyl-meso-2,6-diaminopimeloyl-D-alanyl-D-alanine => a nascent peptidoglycan with (L-alanyl-γ-D-glutamyl-meso-2,6-diaminopimeloyl-D-alanyl-D-alanine) pentapeptide + di-trans,octa-cis-undecaprenyl diphosphate | cytosol | - | (ECIAI1_3356) or (ECIAI1_0083) or (ECIAI1_0147) | -
RXN-16659: peptidoglycan transpeptidase (Gram-negative bacteria) | a peptidoglycan with (L-alanyl-γ-D-glutamyl-meso-2,6-diaminopimeloyl-D-alanine) tetrapeptide + a nascent peptidoglycan with (L-alanyl-γ-D-glutamyl-meso-2,6-diaminopimeloyl-D-alanyl-D-alanine) pentapeptide => a nascent peptidoglycan with D,D cross-links (meso-diaminopimelate containing) + D-alanine | cytosol | - | (ECIAI1_3330) or (ECIAI1_0878) or (ECIAI1_2080) or (ECIAI1_0619) | -

Genes: ECIAI1_0878, ECIAI1_2080, ECIAI1_3330, ECIAI1_3356, ECIAI1_0083, ECIAI1_0147, ECIAI1_0619, ECIAI1_1210